One subsystem of Path2Models BMID000000140767, a genome-scale metabolic model of Methylobacterium radiotolerans (strain ATCC 27329 / DSM 1819 / JCM 2831): 58 reactions and 109 genes.
The model assigns no subsystems; reactions are grouped by the KEGG pathway of their KEGG reaction, so a group may be only a fragment of its pathway. Arrows are two-way because the pipeline did not curate directions.

- H(+) + L-glutamine zwitterion + ADP + phosphate <=> NH4(+) + ATP + L-glutamate in the intracellular. L-Glutamate:ammonia ligase (ADP-forming) (EC 6.3.1.2), encoded by glnT or glnA or MRAD2831_RS57345 or MRAD2831_RS48980 or MRAD2831_RS49505 or MetaCyc_GJB5_4865_MONOMER or MetaCyc_GJB5_5185_MONOMER or MetaCyc_GJB5_5186_MONOMER. KEGG R00253.
- H2O + NAD(+) + L-glutamate <=> H(+) + NADH(2-) + NH4(+) + 2-oxoglutarate in the intracellular. L-glutamate:NAD+ oxidoreductase (deaminating) (EC 1.4.1.2, 1.4.1.3, 1.4.1.4), encoded by MRAD2831_RS32410 or gltB or MRAD2831_RS32210 or MRAD2831_RS40850 or MetaCyc_GJB5_79_MONOMER. KEGG R00243.
- 2-oxoglutarate + N(2)-acetyl-L-ornithine zwitterion <=> 2-acetamido-5-oxopentanoate + L-glutamate in the intracellular. N2-Acetyl-L-ornithine:2-oxoglutarate aminotransferase (EC 2.6.1.11), encoded by MRAD2831_RS43460 or MetaCyc_GJB5_2340_MONOMER. KEGG R02283.
- H(+) + N-acetyl-L-gamma-glutamyl phosphate(3-) + NADPH <=> 2-acetamido-5-oxopentanoate + NADP(+) + phosphate in the intracellular. N-acetyl-L-glutamate-5-semialdehyde:NADP+ 5-oxidoreductase (phosphrylating) (EC 1.2.1.38), encoded by argC or MetaCyc_GJB5_1188_MONOMER. KEGG R03443.
- 2 H2O + (S)-1-pyrroline-5-carboxylate + NADP(+) <=> H(+) + NADPH + L-glutamate in the intracellular. (S)-1-pyrroline-5-carboxylate:NADP+ oxidoreductase (EC 1.5.1.12), encoded by putA or MetaCyc_GJB5_3092_MONOMER. KEGG R00708.
- H2O + L-glutamine zwitterion <=> NH4(+) + L-glutamate in the intracellular. L-Glutamine amidohydrolase (EC 1.4.1.13, 1.4.7.1, 3.5.1.2, 3.5.1.38, 4.3.3.6, 6.3.5.4, 6.3.5.5), encoded by MRAD2831_RS49505 or MRAD2831_RS48980 or glnT or glnA or MRAD2831_RS57345 or MetaCyc_GJB5_38_MONOMER or MetaCyc_GJB5_570_MONOMER or MetaCyc_GJB5_573_MONOMER or MetaCyc_GJB5_2783_MONOMER or MetaCyc_GJB5_4866_MONOMER or MetaCyc_GJB5_4867_MONOMER or MetaCyc_GJB5_37_MONOMER or MetaCyc_GJB5_3225_MONOMER or MetaCyc_GJB5_3572_MONOMER or MetaCyc_GJB5_3465_MONOMER. KEGG R00256.
- 2 H2O + (S)-1-pyrroline-5-carboxylate + NAD(+) <=> H(+) + NADH(2-) + L-glutamate in the intracellular. (S)-1-pyrroline-5-carboxylate:NAD+ oxidoreductase (EC 1.5.1.-, 1.5.1.12), encoded by putA. KEGG R00707.
- H(+) + CoA + N-acetyl-L-glutamate(2-) <=> acetyl-CoA(4-) + L-glutamate in the intracellular. acetyl-CoA:L-glutamate N-acetyltransferase (EC 2.1.4.1, 2.3.1.1), encoded by argJ or MetaCyc_GJB5_5000_MONOMER. KEGG R00259.
- H(+) + N-acetylputrescinium + CoA <=> putrescine + acetyl-CoA(4-) in the intracellular. acetyl-CoA:putrescine N-acetyltransferase (EC 2.3.1.57), encoded by speG. KEGG R01154.
- H(+) + L-ornithinium(1+) <=> putrescine + CO(2) in the intracellular. L-ornithine carboxy-lyase (putrescine-forming) (EC 4.1.1.17), encoded by MRAD2831_RS53790 or MRAD2831_RS55045 or MetaCyc_GJB5_4453_MONOMER or MetaCyc_GJB5_4712_MONOMER. KEGG R00670.
- 2 H(+) + urea + H2O <=> CO(2) + 2 NH4(+) in the intracellular. Urea amidohydrolase (EC 3.5.1.5), encoded by MRAD2831_RS46180 or ureC or ureC or MRAD2831_RS62460 or MetaCyc_GJB5_6262_MONOMER or MetaCyc_GJB5_6263_MONOMER or MetaCyc_GJB5_2897_MONOMER or MetaCyc_GJB5_2898_MONOMER. KEGG R00131.
- 3 H(+) + urea-1-carboxylate + H2O <=> 2 CO(2) + 2 NH4(+) in the intracellular. urea-1-carboxylate amidohydrolase (EC 3.5.1.54), encoded by atzF or MetaCyc_GJB5_5885_MONOMER or MetaCyc_GJB5_3391_MONOMER or MetaCyc_GJB5_4622_MONOMER. KEGG R00005.
- 2 H(+) + N(2)-(3-carboxylatopropionyl)-L-arginine(1-) + 2 H2O <=> N(2)-succinyl-L-ornithinate(1-) + CO(2) + 2 NH4(+) in the intracellular. N2-succinyl-L-arginine iminohydrolase (decarboxylating) (EC 2.6.1.69, 3.5.3.23), no gene assigned. KEGG R04189.
- 3 H(+) + carbamoyl phosphate(2-) + 2 ADP + phosphate <=> CO(2) + NH4(+) + H2O + 2 ATP in the intracellular. Carbon-dioxide:ammonia ligase (ADP-forming,carbamate-phosphorylating) (EC 6.3.4.16), encoded by MetaCyc_GJB5_570_MONOMER or MetaCyc_GJB5_573_MONOMER. KEGG R00149.
- 2 H(+) + carbamoyl phosphate(2-) + ADP <=> CO(2) + NH4(+) + ATP in the intracellular. ATP:carbamate phosphotransferase (EC 2.7.2.2), no gene assigned. KEGG R00150.
- H2O + 4-guanidiniumylbutanamide(1+) <=> 4-guanidinobutanoic acid zwitterion + NH4(+) in the intracellular. 4-Guanidinobutanamide amidohydrolase (EC 3.5.1.4), encoded by MRAD2831_RS36445 or MRAD2831_RS58260 or MRAD2831_RS59175 or MetaCyc_GJB5_6236_MONOMER or MetaCyc_GJB5_232_MONOMER or MetaCyc_GJB5_657_MONOMER or MetaCyc_GJB5_907_MONOMER or MetaCyc_GJB5_1260_MONOMER or MetaCyc_GJB5_1739_MONOMER or MetaCyc_GJB5_2285_MONOMER or MetaCyc_GJB5_5384_MONOMER or MetaCyc_GJB5_900_MONOMER or MetaCyc_GJB5_3254_MONOMER or MetaCyc_GJB5_4482_MONOMER. KEGG R03180.
- L-ornithinium(1+) + 4-guanidinobutanoic acid zwitterion <=> 4-aminobutanoate + L-argininium(1+) in the intracellular. L-Arginine:4-aminobutanoate amidinotransferase (EC 2.1.4.1), encoded by MRAD2831_RS36860. KEGG R01989.
- H2O + 4-ammoniobutanal + NADP(+) <=> 2 H(+) + 4-aminobutanoate + NADPH in the intracellular. 4-Aminobutyraldehyde:NAD+ oxidoreductase (EC 1.2.1.3), encoded by adh or MRAD2831_RS48120. KEGG R01986.
- H2O + 4-ammoniobutanal + NAD(+) <=> 2 H(+) + NADH(2-) + 4-aminobutanoate in the intracellular. 4-aminobutanal:NAD+ 1-oxidoreductase (EC 1.2.1.-, 1.2.1.19, 1.2.1.3), encoded by adh or MRAD2831_RS48120. KEGG R02549.
- urea + 4-aminobutanoate <=> 4-guanidinobutanoic acid zwitterion + H2O in the intracellular. 4-Guanidinobutanoate amidinohydrolase (EC 3.5.3.7), encoded by MRAD2831_RS36860. KEGG R01990.
- H(+) + H(+) + NADH(2-) + (S)-1-pyrroline-5-carboxylate <=> L-proline + NAD(+) in the intracellular. L-Proline:NAD+ 5-oxidoreductase (EC 1.5.1.2, 1.5.99.8), encoded by proC or putA. KEGG R01248.
- H(+) + H(+) + NADH(2-) + 1-pyrroline-3-hydroxy-5-carboxylate <=> NAD(+) + trans-4-hydroxy-L-proline zwitterion in the intracellular. trans-4-Hydroxy-L-proline:NAD+ 5-oxidoreductase (EC 1.5.1.12, 1.5.1.2), encoded by proC. KEGG R03291.
- H(+) + H(+) + NADPH + 1-pyrroline-3-hydroxy-5-carboxylate <=> NADP(+) + trans-4-hydroxy-L-proline zwitterion in the intracellular. trans-4-Hydroxy-L-proline:NADP+ 5-oxidoreductase (EC 1.5.1.12, 1.5.1.2), encoded by proC. KEGG R03293.
- H(+) + FADH2 + 1-pyrroline-3-hydroxy-5-carboxylate <=> trans-4-hydroxy-L-proline zwitterion + FAD in the intracellular. trans-4-Hydroxy-L-proline:(acceptor) oxidoreductase (EC 1.5.-.-, 1.5.1.12, 1.5.99.8), encoded by proC. KEGG R03295.
- 2 H(+) + (S)-1-pyrroline-5-carboxylate + NADPH <=> L-proline + NADP(+) in the intracellular. L-Proline:NADP+ 5-oxidoreductase (EC 1.5.1.2), encoded by proC or putA or MetaCyc_GJB5_5004_MONOMER. KEGG R01251.
- 2 H2O + NADP(+) + 1-pyrroline-3-hydroxy-5-carboxylate <=> H(+) + 4-hydroxy-L-glutamate(1-) + NADPH in the intracellular. L-1-Pyrroline-3-hydroxy-5-carboxylate:NADP+ oxidoreductase (EC 1.5.1.12), encoded by putA. KEGG R04445.
- 2 H2O + NAD(+) + 1-pyrroline-3-hydroxy-5-carboxylate <=> H(+) + NADH(2-) + 4-hydroxy-L-glutamate(1-) in the intracellular. L-1-Pyrroline-3-hydroxy-5-carboxylate:NAD+ oxidoreductase (EC 1.5.1.-, 1.5.1.12), encoded by putA or MetaCyc_GJB5_3092_MONOMER. KEGG R04444.
- H2O + L-4-hydroxyglutamate semialdehyde + NAD(+) <=> 2 H(+) + NADH(2-) + 4-hydroxy-L-glutamate(1-) in the intracellular. L-erythro-4-Hydroxyglutamate:NAD+ oxidoreductase (EC 1.5.1.12, 1.5.99.8), encoded by putA. KEGG R05051.
- 2-oxoglutarate + 4-hydroxy-L-glutamate(1-) <=> L-glutamate + D-4-hydroxy-2-oxoglutarate in the intracellular. L-erythro-4-hydroxyglutamate:2-oxoglutarate aminotransferase (EC 2.6.1.1, 2.6.1.23), encoded by MRAD2831_RS40850 or MRAD2831_RS59845. KEGG R05052.
- 4-hydroxy-L-glutamate(1-) + oxaloacetate <=> D-4-hydroxy-2-oxoglutarate + D-aspartate(1-) in the intracellular. D-Aspartate:2-oxoglutarate aminotransferase (EC 2.6.1.21), encoded by MRAD2831_RS59845 or MRAD2831_RS40850. KEGG R05053.
- pyruvate + glyoxylate <=> D-4-hydroxy-2-oxoglutarate in the intracellular. D-4-Hydroxy-2-oxoglutarate glyoxylate-lyase (EC 4.1.1.3, 4.1.2.14, 4.1.3.16), encoded by eda. KEGG R00471.
- L-ornithinium(1+) + N-acetyl-L-glutamate(2-) <=> N(2)-acetyl-L-ornithine zwitterion + L-glutamate in the intracellular. N2-Acetyl-L-ornithine:L-glutamate N-acetyltransferase (EC 2.3.1.35), encoded by argJ or MRAD2831_RS37380 or argE or argE or MRAD2831_RS62310 or MetaCyc_GJB5_5000_MONOMER. KEGG R02282.
- H2O + N(2)-acetyl-L-ornithine zwitterion <=> L-ornithinium(1+) + acetate in the intracellular. N2-Acetyl-L-ornithine amidohydrolase (EC 3.5.1.14, 3.5.1.16), encoded by MRAD2831_RS37380 or argE or argE or MRAD2831_RS62310 or argJ or MetaCyc_GJB5_1087_MONOMER or MetaCyc_GJB5_1566_MONOMER or MetaCyc_GJB5_2335_MONOMER or MetaCyc_GJB5_2461_MONOMER. KEGG R00669.
- L-ornithinium(1+) + guanidinoacetic acid zwitterion <=> glycine + L-argininium(1+) in the intracellular. L-Arginine:glycine amidinotransferase (EC 2.1.4.1), encoded by MRAD2831_RS36860. KEGG R00565.
- L-argininium(1+) + fumarate(2-) <=> (N(omega)-L-arginino)succinate(1-) in the intracellular. 2-(Nomega-L-arginino)succinate arginine-lyase (fumarate-forming) (EC 4.3.2.1), encoded by MRAD2831_RS35140 or argH or MetaCyc_GJB5_4560_MONOMER. KEGG R01086.
- H(+) + diphosphate(3-) + AMP + (N(omega)-L-arginino)succinate(1-) <=> L-citrulline zwitterion + ATP + L-aspartate(1-) in the intracellular. L-Citrulline:L-aspartate ligase (AMP-forming) (EC 6.3.4.5), encoded by MRAD2831_RS35035 or MetaCyc_GJB5_613_MONOMER. KEGG R01954.
- H2O + N-acetyl-L-citrullinate <=> L-citrulline zwitterion + acetate in the intracellular. N-acetyl-L-citrulline amidohydrolase (EC 3.5.1.16, 3.5.1.-), encoded by MRAD2831_RS37380 or argE or argE or MRAD2831_RS62310 or MetaCyc_GJB5_1087_MONOMER or MetaCyc_GJB5_1566_MONOMER or MetaCyc_GJB5_2335_MONOMER or MetaCyc_GJB5_2461_MONOMER. KEGG R09107.
- putrescine + acetate <=> N-acetylputrescinium + H2O in the intracellular. N-Acetylputrescine acetylhydrolase (EC 3.5.1.62), encoded by speG. KEGG R01156.
- H(+) + NH4(+) + 4-acetamidobutanal + hydrogen peroxide <=> H(+) + N-acetylputrescinium + H2O + dioxygen in the intracellular. N-Acetylputrescine:oxygen oxidoreductase(deaminating)(flavin-containing) (EC 1.4.3.4), encoded by MRAD2831_RS38820 or MRAD2831_RS58050. KEGG R04025.
- H(+) + 2 H2O + 2 L-citrulline zwitterion + 2 nitric oxide + NADP(+) <=> 2 H(+) + 2 N(omega)-hydroxyarginine + 2 dioxygen + NADPH in the intracellular. N-(omega)-Hydroxyarginine,NADPH:oxygen oxidoreductase (nitric-oxide-forming) (EC 1.14.13.165, 1.14.13.39), encoded by MetaCyc_GJB5_1803_MONOMER. KEGG R00111.
- H(+) + dioxygen + NADPH + L-argininium(1+) <=> H(+) + N(omega)-hydroxyarginine + H2O + NADP(+) in the intracellular. L-Arginine,NADPH:oxygen oxidoreductase (N-(omega)-hydroxyarginine-forming) (EC 1.14.13.165, 1.14.13.39), encoded by MetaCyc_GJB5_1803_MONOMER. KEGG R00558.
- H(+) + L-gamma-glutamyl phosphate(2-) + NADPH <=> L-glutamic 5-semialdehyde zwitterion + NADP(+) + phosphate in the intracellular. L-glutamate-5-semialdehyde:NADP+ 5-oxidoreductase (phosphorylating) (EC 1.2.1.41), encoded by MRAD2831_RS32535 or MetaCyc_GJB5_105_MONOMER. KEGG R03313.
- H2O + L-glutamic 5-semialdehyde zwitterion + NAD(+) <=> 2 H(+) + NADH(2-) + L-glutamate in the intracellular. L-Glutamate 5-semialdehyde:NAD+ oxidoreductase (EC 1.5.1.12), encoded by putA. KEGG R00245.
- ATP + L-glutamate <=> L-gamma-glutamyl phosphate(2-) + ADP in the intracellular. ATP:L-glutamate 5-phosphotransferase (EC 2.7.2.11), encoded by proB or MetaCyc_GJB5_2757_MONOMER or MetaCyc_GJB5_106_MONOMER. KEGG R00239.
- H2O + NADP(+) + L-glutamate <=> H(+) + NH4(+) + 2-oxoglutarate + NADPH in the intracellular. L-Glutamate:NADP+ oxidoreductase (deaminating) (EC 1.4.1.13, 1.4.1.2, 1.4.1.3, 1.4.1.4), encoded by gltB or MRAD2831_RS32210 or MRAD2831_RS32410 or MRAD2831_RS40850 or MetaCyc_GJB5_38_MONOMER or MetaCyc_GJB5_4867_MONOMER. KEGG R00248.
- N(2)-succinyl-L-ornithinate(1-) + 2-oxoglutarate <=> N-succinyl-L-glutamic 5-semialdehyde(2-) + L-glutamate in the intracellular. N2-succinyl-L-ornithine:2-oxoglutarate 5-aminotransferase (EC 2.6.1.81), encoded by MetaCyc_GJB5_2340_MONOMER. KEGG R04217.
- succinate(2-) + L-glutamate <=> N-(3-carboxylatopropanoyl)-L-glutamate(3-) + H2O in the intracellular. N-succinyl-L-glutamate amidohydrolase (EC 3.5.1.96), no gene assigned. KEGG R00411.
- 2 H(+) + NADH(2-) + N-(3-carboxylatopropanoyl)-L-glutamate(3-) <=> N-succinyl-L-glutamic 5-semialdehyde(2-) + H2O + NAD(+) in the intracellular. N-succinyl-L-glutamate 5-semialdehyde:NAD+ oxidoreductase (EC 1.2.1.71), encoded by MetaCyc_GJB5_6006_MONOMER or MetaCyc_GJB5_151_MONOMER or MetaCyc_GJB5_176_MONOMER or MetaCyc_GJB5_1337_MONOMER or MetaCyc_GJB5_2138_MONOMER or MetaCyc_GJB5_3291_MONOMER or MetaCyc_GJB5_4815_MONOMER or MetaCyc_GJB5_4885_MONOMER or MetaCyc_GJB5_5597_MONOMER. KEGG R05049.
- 2 H(+) + NADH(2-) + 4-acetamidobutanoate <=> 4-acetamidobutanal + H2O + NAD(+) in the intracellular. N4-Acetylaminobutanal:NAD+ oxidoreductase (EC 1.2.1.3), encoded by adh or MRAD2831_RS48120 or MetaCyc_GJB5_6006_MONOMER or MetaCyc_GJB5_151_MONOMER or MetaCyc_GJB5_176_MONOMER or MetaCyc_GJB5_1337_MONOMER or MetaCyc_GJB5_2138_MONOMER or MetaCyc_GJB5_3291_MONOMER or MetaCyc_GJB5_4815_MONOMER or MetaCyc_GJB5_4885_MONOMER or MetaCyc_GJB5_5597_MONOMER. KEGG R05050.
- L-ornithinium(1+) <=> L-proline + NH4(+) in the intracellular. L-ornithine ammonia-lyase (cyclizing; L-proline-forming) (EC 4.3.1.12), encoded by MRAD2831_RS39610 or bhcD or MetaCyc_GJB5_6280_MONOMER or MetaCyc_GJB5_1557_MONOMER. KEGG R00671.
- H(+) + AH2 + (S)-1-pyrroline-5-carboxylate <=> L-proline + an oxidized electron acceptor in the intracellular. L-proline:(acceptor) oxidoreductase (EC 1.5.99.8), encoded by putA or proC. KEGG R01253.
- H(+) + H2O + (S)-1-pyrroline-5-carboxylate <=> L-glutamic 5-semialdehyde zwitterion in the intracellular. R03314, no gene assigned. KEGG R03314.
- 4 H2O + 2 L-citrulline zwitterion + 2 nitric oxide + 3 NADP(+) <=> H(+) + 4 dioxygen + 3 NADPH + 2 L-argininium(1+) in the intracellular. L-Arginine,NADPH:oxygen oxidoreductase (nitric-oxide-forming) (EC 1.14.13.165, 1.14.13.39), encoded by MetaCyc_GJB5_1803_MONOMER. KEGG R00557.
- H2O + L-argininium(1+) <=> L-ornithinium(1+) + urea in the intracellular. L-Arginine amidinohydrolase (EC 3.5.3.1), encoded by rocF or MetaCyc_GJB5_2502_MONOMER. KEGG R00551.
- H(+) + L-citrulline zwitterion + phosphate <=> L-ornithinium(1+) + carbamoyl phosphate(2-) in the intracellular. Carbamoyl-phosphate:L-ornithine carbamoyltransferase (EC 2.1.3.3), encoded by MetaCyc_GJB5_2339_MONOMER or MetaCyc_GJB5_2905_MONOMER. KEGG R01398.
- H2O + creatine zwitterion <=> urea + sarcosine in the intracellular. Creatine amidinohydrolase (EC 3.5.3.3), no gene assigned. KEGG R01566.
- ATP + N-acetyl-L-glutamate(2-) <=> N-acetyl-L-gamma-glutamyl phosphate(3-) + ADP in the intracellular. ATP:N-acetyl-L-glutamate 5-phosphotransferase (EC 2.7.2.8), encoded by argB or MetaCyc_GJB5_961_MONOMER. KEGG R02649.
- creatinine + H2O <=> creatine zwitterion in the intracellular. Creatinine amidohydrolase (EC 3.5.2.10), encoded by MRAD2831_RS36395 or MetaCyc_GJB5_889_MONOMER. KEGG R01884.

Genes: MRAD2831_RS46180, ureC, MRAD2831_RS62460, MetaCyc_GJB5_6262_MONOMER, MetaCyc_GJB5_6263_MONOMER, MetaCyc_GJB5_2897_MONOMER, MetaCyc_GJB5_2898_MONOMER, MRAD2831_RS35035, MetaCyc_GJB5_613_MONOMER, MRAD2831_RS35140, argH, MetaCyc_GJB5_4560_MONOMER, MRAD2831_RS32410, gltB, MRAD2831_RS32210, MRAD2831_RS40850, MetaCyc_GJB5_79_MONOMER, glnT, glnA, MRAD2831_RS57345, MRAD2831_RS48980, MRAD2831_RS49505, MetaCyc_GJB5_4865_MONOMER, MetaCyc_GJB5_5185_MONOMER, MetaCyc_GJB5_5186_MONOMER, MetaCyc_GJB5_38_MONOMER, MetaCyc_GJB5_570_MONOMER, MetaCyc_GJB5_573_MONOMER, MetaCyc_GJB5_2783_MONOMER, MetaCyc_GJB5_4866_MONOMER, MetaCyc_GJB5_4867_MONOMER, MetaCyc_GJB5_37_MONOMER, MetaCyc_GJB5_3225_MONOMER, MetaCyc_GJB5_3572_MONOMER, MetaCyc_GJB5_3465_MONOMER, putA, MetaCyc_GJB5_3092_MONOMER, MRAD2831_RS36860, rocF, MetaCyc_GJB5_2502_MONOMER, argJ, MetaCyc_GJB5_5000_MONOMER, argB, MetaCyc_GJB5_961_MONOMER, argC, MetaCyc_GJB5_1188_MONOMER, MRAD2831_RS43460, MetaCyc_GJB5_2340_MONOMER, MRAD2831_RS37380, argE, MRAD2831_RS62310, MetaCyc_GJB5_1087_MONOMER, MetaCyc_GJB5_1566_MONOMER, MetaCyc_GJB5_2335_MONOMER, MetaCyc_GJB5_2461_MONOMER, proC, MetaCyc_GJB5_5004_MONOMER, MRAD2831_RS59845, eda, MRAD2831_RS36445, MRAD2831_RS58260, MRAD2831_RS59175, MetaCyc_GJB5_6236_MONOMER, MetaCyc_GJB5_232_MONOMER, MetaCyc_GJB5_657_MONOMER, MetaCyc_GJB5_907_MONOMER, MetaCyc_GJB5_1260_MONOMER, MetaCyc_GJB5_1739_MONOMER, MetaCyc_GJB5_2285_MONOMER, MetaCyc_GJB5_5384_MONOMER, MetaCyc_GJB5_900_MONOMER, MetaCyc_GJB5_3254_MONOMER, MetaCyc_GJB5_4482_MONOMER, MRAD2831_RS53790, MRAD2831_RS55045, MetaCyc_GJB5_4453_MONOMER, MetaCyc_GJB5_4712_MONOMER, proB, MetaCyc_GJB5_2757_MONOMER, MetaCyc_GJB5_106_MONOMER, MRAD2831_RS32535, MetaCyc_GJB5_105_MONOMER, adh, MRAD2831_RS48120, speG, MRAD2831_RS38820, MRAD2831_RS58050, MetaCyc_GJB5_6006_MONOMER, MetaCyc_GJB5_151_MONOMER, MetaCyc_GJB5_176_MONOMER, MetaCyc_GJB5_1337_MONOMER, MetaCyc_GJB5_2138_MONOMER, MetaCyc_GJB5_3291_MONOMER, MetaCyc_GJB5_4815_MONOMER, MetaCyc_GJB5_4885_MONOMER, MetaCyc_GJB5_5597_MONOMER, atzF, MetaCyc_GJB5_5885_MONOMER, MetaCyc_GJB5_3391_MONOMER, MetaCyc_GJB5_4622_MONOMER, MRAD2831_RS39610, bhcD, MetaCyc_GJB5_6280_MONOMER, MetaCyc_GJB5_1557_MONOMER, MRAD2831_RS36395, MetaCyc_GJB5_889_MONOMER, MetaCyc_GJB5_1803_MONOMER, MetaCyc_GJB5_2339_MONOMER, MetaCyc_GJB5_2905_MONOMER

Subsystem: Arginine and proline metabolism